One subsystem of EMBL GEMs Actinomyces polynesiensis MS2, a genome-scale metabolic model of Actinomyces polynesiensis MS2: 13 reactions and 9 genes.
The model file names no subsystems; reactions are grouped by the subsystem or pathway that their identifiers have in BiGG, VMH, KEGG or MetaCyc, so a group may be only a fragment of its pathway.

- NADPH + Folate → 7,8-Dihydrofolate + NADP+ in the cytosol. Folate reductase (EC 1.5.1.3), encoded by WP_043536860.1.
- Glycolaldehyde + H2O + NAD+ → Glycolate + 2 H+ + NADH in the cytosol. Glycolaldehyde dehydrogenase (EC 1.2.1.21), encoded by WP_074015386.1.
- ATP + 2 Amino 4 hydroxy 6 hydroxymethyl 7 8 dihydropteridine → AMP + H+ + 2 Amino 4 hydroxy 6 hydroxymethyl 7 8 dihydropteridine diphosphate in the cytosol. 2-amino-4-hydroxy-6-hydroxymethyldihydropteridine diphosphokinase, no gene assigned.
- 4-Aminobenzoate + 2 Amino 4 hydroxy 6 hydroxymethyl 7 8 dihydropteridine diphosphate → Dihydropteroate + Diphosphate in the cytosol. Dihydropteroate synthase (EC 2.5.1.15), encoded by WP_043534384.1.
- 5-Formyltetrahydrofolate + H+ → H2O + 5,10-Methenyltetrahydrofolate in the cytosol. Aminomethyltransferase (EC 2.1.2.10), encoded by WP_052450525.1.
- H2O + 5,10-Methenyltetrahydrofolate ⇌ 10-Formyltetrahydrofolate + H+ in the cytosol. Methenyltetrahydrofolate cyclohydrolase (EC 3.5.4.9), encoded by WP_043535950.1.
- 10-Formyltetrahydrofolate + H2O → Formate + H+ + 5,6,7,8-Tetrahydrofolate in the cytosol. Formyltetrahydrofolate deformylase (EC 3.5.1.10), encoded by WP_043535948.1.
- Glycine + NAD+ + 5,6,7,8-Tetrahydrofolate → CO2 + 5,10-Methylenetetrahydrofolate + NADH + Ammonium in the cytosol. Glycine Cleavage System (EC 2.1.2.10), encoded by WP_043534882.1.
- 5,10-Methylenetetrahydrofolate + NADP+ ⇌ 5,10-Methenyltetrahydrofolate + NADPH in the cytosol. Methylenetetrahydrofolate dehydrogenase (NADP) (EC 1.5.1.5), encoded by WP_043535950.1.
- H2O + 5,10-Methenyltetrahydrofolate → 5-Formyltetrahydrofolate + H+ in the cytosol. Tetrahydrofolate aminomethyltransferase (EC 2.1.2.10), no gene assigned.
- 5-Formyltetrahydrofolate + ATP → ADP + 5,10-Methenyltetrahydrofolate + Phosphate in the cytosol. 5 formethyltetrahydrofolate cyclo ligase (EC 6.3.3.2), encoded by WP_043535884.1.
- 5,10-Methylenetetrahydrofolate + NAD+ → 5,10-Methenyltetrahydrofolate + NADH in the cytosol. Methylenetetrahydrofolate dehydrogenase  NAD (EC 1.5.1.15), encoded by WP_043535950.1.
- 2 H+ + 5,10-Methylenetetrahydrofolate + NADPH → 5-Methyltetrahydrofolate + NADP+ in the cytosol. 5 10 methylenetetrahydrofolatereductase  NADPH (EC 1.5.1.20), encoded by WP_082031571.1.

Genes: WP_043534384.1, WP_043536860.1, WP_052450525.1, WP_043535884.1, WP_043535948.1, WP_074015386.1, WP_043534882.1, WP_043535950.1, WP_082031571.1

Subsystem: Folate Metabolism